One subsystem of bin_151 (msysbio/microbetag), a genome-scale metabolic model of an organism or community that the file does not name: 5 reactions and 1 gene.
The model file names no subsystems; reactions are grouped by the subsystem or pathway that their identifiers have in BiGG, VMH, KEGG or MetaCyc, so a group may be only a fragment of its pathway.

- Beta Alaninamide + H2O => Beta-Alanine + Ammonium in the cytosol. Beta Alaninamide amidohydrolase, encoded by c_000000328462_1_708__.
- Beta alanylL alanine + H2O => D-Alanine + L-Alanine in the cytosol. Beta alanine L alanine dipeptidase, encoded by c_000000328462_1_708__.
- Beta alanyl beta alanine + H2O => 2 D-Alanine in the cytosol. Beta alanine beta alanine dipeptidase, encoded by c_000000328462_1_708__.
- Beta alanylL glycine + H2O => D-Alanine + Glycine in the cytosol. Beta alanine L glycine dipeptidase, encoded by c_000000328462_1_708__.
- Beta alanylL leucine + H2O => D-Alanine + L-Leucine in the cytosol. Beta alanine L leucine dipeptidase, encoded by c_000000328462_1_708__.

Subsystem: Alternate Carbon and Nitrogen source, Dipeptide Metabolism